A KEGG organism pathway
Organism: Gaopeijia maritima (Prokaryotes > Bacteria > Gemmatimonadota > Gaopeijia)
Derived from the reference map by orthology, which does not show that the pathway is active here.
Only part of this genome's gene assignments is listed here. (part 1 of 4)

Reaction sequence 1 (genes listed for only part of it)
Step 1: Acetyl-[acyl-carrier protein] + Malonyl-[acyl-carrier protein] <=> Acetoacetyl-[acp]. Acetyl-[acyl-carrier protein] + Malonyl-[acyl-carrier protein] <=> Acetoacetyl-[acp] + CO2 + Acyl-carrier protein (R04355, EC 2.3.1.179). Catalysed by 3-oxoacyl-[acyl-carrier-protein] synthase II: fabF (V3331_06670).
Step 2: Acetoacetyl-[acp] <=> (3R)-3-Hydroxybutanoyl-[acyl-carrier protein]. (3R)-3-Hydroxybutanoyl-[acyl-carrier protein] + NADP+ <=> Acetoacetyl-[acp] + NADPH + H+ (R04533, EC 1.1.1.100). Catalysed by 3-oxoacyl-[acyl-carrier protein] reductase: V3331_02850.
Step 3: (3R)-3-Hydroxybutanoyl-[acyl-carrier protein] <=> But-2-enoyl-[acyl-carrier protein]. Reaction R04428.
Step 4: But-2-enoyl-[acyl-carrier protein] <=> Butyryl-[acp]. Reaction R04429 or R04430.
Step 5: Butyryl-[acp] + Malonyl-[acyl-carrier protein] <=> 3-Oxohexanoyl-[acp]. Butyryl-[acp] + Malonyl-[acyl-carrier protein] <=> 3-Oxohexanoyl-[acp] + CO2 + Acyl-carrier protein (R04952, EC 2.3.1.179). Catalysed by 3-oxoacyl-[acyl-carrier-protein] synthase II: fabF.
Step 6: 3-Oxohexanoyl-[acp] <=> (3R)-3-Hydroxyhexanoyl-[acyl-carrier protein]. (3R)-3-Hydroxyhexanoyl-[acyl-carrier protein] + NADP+ <=> 3-Oxohexanoyl-[acp] + NADPH + H+ (R04953, EC 1.1.1.100). Catalysed by 3-oxoacyl-[acyl-carrier protein] reductase: V3331_02850.
Step 7: (3R)-3-Hydroxyhexanoyl-[acyl-carrier protein] <=> trans-Hex-2-enoyl-[acp]. Reaction R04954.
Step 8: trans-Hex-2-enoyl-[acp] <=> Hexanoyl-[acp]. Reaction R04955 or R04956.
Step 9: Hexanoyl-[acp] + Malonyl-[acyl-carrier protein] <=> 3-Oxooctanoyl-[acp]. Hexanoyl-[acp] + Malonyl-[acyl-carrier protein] <=> 3-Oxooctanoyl-[acp] + CO2 + Acyl-carrier protein (R04957, EC 2.3.1.179). Catalysed by 3-oxoacyl-[acyl-carrier-protein] synthase II: fabF.
Step 10: 3-Oxooctanoyl-[acp] <=> (3R)-3-Hydroxyoctanoyl-[acyl-carrier protein]. (3R)-3-Hydroxyoctanoyl-[acyl-carrier protein] + NADP+ <=> 3-Oxooctanoyl-[acp] + NADPH + H+ (R04536, EC 1.1.1.100). Catalysed by 3-oxoacyl-[acyl-carrier protein] reductase: V3331_02850.
Step 11: (3R)-3-Hydroxyoctanoyl-[acyl-carrier protein] <=> trans-Oct-2-enoyl-[acp]. Reaction R04537.
Step 12: trans-Oct-2-enoyl-[acp] <=> Octanoyl-[acp]. Reaction R04958 or R04959.
Step 13: Octanoyl-[acp] + Malonyl-[acyl-carrier protein] <=> 3-Oxodecanoyl-[acp]. Octanoyl-[acp] + Malonyl-[acyl-carrier protein] <=> 3-Oxodecanoyl-[acp] + CO2 + Acyl-carrier protein (R04960, EC 2.3.1.179). Catalysed by 3-oxoacyl-[acyl-carrier-protein] synthase II: fabF.
Step 14: 3-Oxodecanoyl-[acp] <=> (3R)-3-Hydroxydecanoyl-[acyl-carrier protein]. (3R)-3-Hydroxydecanoyl-[acyl-carrier protein] + NADP+ <=> 3-Oxodecanoyl-[acp] + NADPH (R04534, EC 1.1.1.100). Catalysed by 3-oxoacyl-[acyl-carrier protein] reductase: V3331_02850.
Step 15: (3R)-3-Hydroxydecanoyl-[acyl-carrier protein] <=> trans-Dec-2-enoyl-[acp]. Reaction R04535.
Step 16: trans-Dec-2-enoyl-[acp] <=> Decanoyl-[acp]. Reaction R04961 or R04962.
Step 17: Decanoyl-[acp] + Malonyl-[acyl-carrier protein] <=> 3-Oxododecanoyl-[acp]. Decanoyl-[acp] + Malonyl-[acyl-carrier protein] <=> 3-Oxododecanoyl-[acp] + CO2 + Acyl-carrier protein (R04963, EC 2.3.1.179). Catalysed by 3-oxoacyl-[acyl-carrier-protein] synthase II: fabF.
Step 18: 3-Oxododecanoyl-[acp] <=> (3R)-3-Hydroxydodecanoyl-[acyl-carrier protein]. (3R)-3-Hydroxydodecanoyl-[acyl-carrier protein] + NADP+ <=> 3-Oxododecanoyl-[acp] + NADPH + H+ (R04964, EC 1.1.1.100). Catalysed by 3-oxoacyl-[acyl-carrier protein] reductase: V3331_02850.
Step 19: (3R)-3-Hydroxydodecanoyl-[acyl-carrier protein] <=> trans-Dodec-2-enoyl-[acp]. Reaction R04965.
Step 20: trans-Dodec-2-enoyl-[acp] <=> Dodecanoyl-[acyl-carrier protein]. Reaction R04724 or R04725.
Step 21: Dodecanoyl-[acyl-carrier protein] + Malonyl-[acyl-carrier protein] <=> 3-Oxotetradecanoyl-[acp]. Dodecanoyl-[acyl-carrier protein] + Malonyl-[acyl-carrier protein] <=> 3-Oxotetradecanoyl-[acp] + CO2 + Acyl-carrier protein (R04726, EC 2.3.1.179). Catalysed by 3-oxoacyl-[acyl-carrier-protein] synthase II: fabF.
Step 22: 3-Oxotetradecanoyl-[acp] <=> (3R)-3-Hydroxytetradecanoyl-[acyl-carrier protein]. (3R)-3-Hydroxytetradecanoyl-[acyl-carrier protein] + NADP+ <=> 3-Oxotetradecanoyl-[acp] + NADPH + H+ (R04566, EC 1.1.1.100). Catalysed by 3-oxoacyl-[acyl-carrier protein] reductase: V3331_02850.
Step 23: (3R)-3-Hydroxytetradecanoyl-[acyl-carrier protein] <=> trans-Tetradec-2-enoyl-[acp]. Reaction R04568.
Step 24: trans-Tetradec-2-enoyl-[acp] <=> Tetradecanoyl-[acp]. Reaction R04966 or R04967.
Step 25: Tetradecanoyl-[acp] + Malonyl-[acyl-carrier protein] <=> 3-Oxohexadecanoyl-[acp]. Tetradecanoyl-[acp] + Malonyl-[acyl-carrier protein] <=> 3-Oxohexadecanoyl-[acp] + CO2 + Acyl-carrier protein (R04968, EC 2.3.1.179). Catalysed by 3-oxoacyl-[acyl-carrier-protein] synthase II: fabF.
Step 26: 3-Oxohexadecanoyl-[acp] <=> (3R)-3-Hydroxypalmitoyl-[acyl-carrier protein]. (3R)-3-Hydroxypalmitoyl-[acyl-carrier protein] + NADP+ <=> 3-Oxohexadecanoyl-[acp] + NADPH + H+ (R04543, EC 1.1.1.100). Catalysed by 3-oxoacyl-[acyl-carrier protein] reductase: V3331_02850.
Step 27: (3R)-3-Hydroxypalmitoyl-[acyl-carrier protein] <=> trans-Hexadec-2-enoyl-[acp]. Reaction R04544.
Step 28: trans-Hexadec-2-enoyl-[acp] <=> Hexadecanoyl-[acp]. Reaction R04969 or R04970.

Reaction sequence 2 (genes listed for only part of it)
Step 1: Palmitoyl-CoA <=> trans-Hexadec-2-enoyl-CoA. Palmitoyl-CoA + FAD <=> trans-Hexadec-2-enoyl-CoA + FADH2 (R01279, EC 1.3.3.6). Catalysed by acyl-CoA oxidase: V3331_09960.
Step 2: trans-Hexadec-2-enoyl-CoA <=> (S)-3-Hydroxyhexadecanoyl-CoA. Reaction R04738.
Step 3: (S)-3-Hydroxyhexadecanoyl-CoA <=> 3-Oxopalmitoyl-CoA. Reaction R04737.
Step 4: 3-Oxopalmitoyl-CoA <=> Tetradecanoyl-CoA + Acetyl-CoA. Tetradecanoyl-CoA + Acetyl-CoA <=> CoA + 3-Oxopalmitoyl-CoA (R03991, EC 2.3.1.16). Catalysed by acetyl-CoA acyltransferase: fadI (V3331_14070).
Step 5: Tetradecanoyl-CoA <=> trans-Tetradec-2-enoyl-CoA. Tetradecanoyl-CoA + FAD <=> trans-Tetradec-2-enoyl-CoA + FADH2 (R03990, EC 1.3.3.6). Catalysed by acyl-CoA oxidase: V3331_09960.
Step 6: trans-Tetradec-2-enoyl-CoA <=> (S)-3-Hydroxytetradecanoyl-CoA. Reaction R04740.
Step 7: (S)-3-Hydroxytetradecanoyl-CoA <=> 3-Oxotetradecanoyl-CoA. Reaction R04739.
Step 8: 3-Oxotetradecanoyl-CoA <=> Lauroyl-CoA + Acetyl-CoA. Lauroyl-CoA + Acetyl-CoA <=> CoA + 3-Oxotetradecanoyl-CoA (R03858, EC 2.3.1.16). Catalysed by acetyl-CoA acyltransferase: fadI.
Step 9: Lauroyl-CoA <=> 2-trans-Dodecenoyl-CoA. Lauroyl-CoA + FAD <=> 2-trans-Dodecenoyl-CoA + FADH2 (R03857, EC 1.3.3.6). Catalysed by acyl-CoA oxidase: V3331_09960.
Step 10: 2-trans-Dodecenoyl-CoA <=> (S)-3-Hydroxydodecanoyl-CoA. Reaction R04170.
Step 11: (S)-3-Hydroxydodecanoyl-CoA <=> 3-Oxododecanoyl-CoA. Reaction R04741.
Step 12: 3-Oxododecanoyl-CoA <=> Decanoyl-CoA + Acetyl-CoA. Decanoyl-CoA + Acetyl-CoA <=> CoA + 3-Oxododecanoyl-CoA (R04742, EC 2.3.1.16). Catalysed by acetyl-CoA acyltransferase: fadI.
Step 13: Decanoyl-CoA <=> trans-Dec-2-enoyl-CoA. Decanoyl-CoA + FAD <=> trans-Dec-2-enoyl-CoA + FADH2 (R04754, EC 1.3.3.6). Catalysed by acyl-CoA oxidase: V3331_09960.
Step 14: trans-Dec-2-enoyl-CoA <=> (S)-Hydroxydecanoyl-CoA. Reaction R04744.
Step 15: (S)-Hydroxydecanoyl-CoA <=> 3-Oxodecanoyl-CoA. Reaction R04743.
Step 16: 3-Oxodecanoyl-CoA <=> Octanoyl-CoA + Acetyl-CoA. Octanoyl-CoA + Acetyl-CoA <=> CoA + 3-Oxodecanoyl-CoA (R03778, EC 2.3.1.16). Catalysed by acetyl-CoA acyltransferase: fadI.
Step 17: Octanoyl-CoA <=> trans-Oct-2-enoyl-CoA. Octanoyl-CoA + FAD <=> trans-Oct-2-enoyl-CoA + FADH2 (R03777, EC 1.3.3.6). Catalysed by acyl-CoA oxidase: V3331_09960.
Step 18: trans-Oct-2-enoyl-CoA <=> (S)-3-Hydroxyoctanoyl-CoA. Reaction R04746.
Step 19: (S)-3-Hydroxyoctanoyl-CoA <=> 3-Oxooctanoyl-CoA. Reaction R04745.
Step 20: 3-Oxooctanoyl-CoA <=> Hexanoyl-CoA + Acetyl-CoA. Hexanoyl-CoA + Acetyl-CoA <=> CoA + 3-Oxooctanoyl-CoA (R04747, EC 2.3.1.16). Catalysed by acetyl-CoA acyltransferase: fadI.
Step 21: Hexanoyl-CoA <=> trans-Hex-2-enoyl-CoA. Hexanoyl-CoA + FAD <=> trans-Hex-2-enoyl-CoA + FADH2 (R04751, EC 1.3.3.6). Catalysed by acyl-CoA oxidase: V3331_09960.
Step 22: trans-Hex-2-enoyl-CoA <=> (S)-Hydroxyhexanoyl-CoA. Reaction R04749.
Step 23: (S)-Hydroxyhexanoyl-CoA <=> 3-Oxohexanoyl-CoA. Reaction R04748.
Step 24: 3-Oxohexanoyl-CoA <=> Butanoyl-CoA + Acetyl-CoA. Acetyl-CoA + Butanoyl-CoA <=> CoA + 3-Oxohexanoyl-CoA (R01177, EC 2.3.1.16, 2.3.1.9). Catalysed by acetyl-CoA C-acetyltransferase: V3331_08210; acetyl-CoA acyltransferase: fadI.
Step 25: Butanoyl-CoA <=> Crotonoyl-CoA. Butanoyl-CoA + FAD <=> FADH2 + Crotonoyl-CoA (R01175, EC 1.3.3.6). Catalysed by acyl-CoA oxidase: V3331_09960.
Step 26: Crotonoyl-CoA <=> (S)-3-Hydroxybutanoyl-CoA. Reaction R03026.
Step 27: (S)-3-Hydroxybutanoyl-CoA <=> Acetoacetyl-CoA. Reaction R01975.
Step 28: Acetoacetyl-CoA <=> Acetyl-CoA. 2 Acetyl-CoA <=> CoA + Acetoacetyl-CoA (R00238, EC 2.3.1.16, 2.3.1.9). Catalysed by acetyl-CoA C-acetyltransferase: V3331_08210; acetyl-CoA acyltransferase: fadI.

Reaction sequence 3 (genes listed for only part of it)
Step 1: 5-Phospho-alpha-D-ribose 1-diphosphate + L-Glutamine <=> 5-Phosphoribosylamine. 5-Phosphoribosylamine + Diphosphate + L-Glutamate <=> L-Glutamine + 5-Phospho-alpha-D-ribose 1-diphosphate + H2O (R01072, EC 2.4.2.14). Catalysed by amidophosphoribosyltransferase: purF (V3331_07685).
Step 2: 5-Phosphoribosylamine <=> 5'-Phosphoribosylglycinamide. ATP + 5-Phosphoribosylamine + Glycine <=> ADP + Orthophosphate + 5'-Phosphoribosylglycinamide (R04144, EC 6.3.4.13). Catalysed by phosphoribosylamine---glycine ligase: purD (V3331_02735).
Step 3: 5'-Phosphoribosylglycinamide <=> 5'-Phosphoribosyl-N-formylglycinamide. Reaction R04325 or R06974.
Step 4: 5'-Phosphoribosyl-N-formylglycinamide <=> 2-(Formamido)-N1-(5'-phosphoribosyl)acetamidine. ATP + 5'-Phosphoribosyl-N-formylglycinamide + L-Glutamine + H2O <=> ADP + Orthophosphate + 2-(Formamido)-N1-(5'-phosphoribosyl)acetamidine + L-Glutamate (R04463, EC 6.3.5.3). Catalysed by phosphoribosylformylglycinamidine synthase subunit PurS: purS (V3331_07670); phosphoribosylformylglycinamidine synthase subunit PurQ / glutaminase: purQ (V3331_07675); phosphoribosylformylglycinamidine synthase subunit PurL: purL (V3331_07680).
Step 5: 2-(Formamido)-N1-(5'-phosphoribosyl)acetamidine <=> Aminoimidazole ribotide. ATP + 2-(Formamido)-N1-(5'-phosphoribosyl)acetamidine <=> ADP + Orthophosphate + Aminoimidazole ribotide (R04208, EC 6.3.3.1). Catalysed by phosphoribosylformylglycinamidine cyclo-ligase: purM (V3331_06525).
Step 6: Aminoimidazole ribotide <=> 5-Carboxyamino-1-(5-phospho-D-ribosyl)imidazole. Reaction R07404.
Step 7: 5-Carboxyamino-1-(5-phospho-D-ribosyl)imidazole <=> 1-(5-Phospho-D-ribosyl)-5-amino-4-imidazolecarboxylate (R07405, EC 5.4.99.18). Catalysed by 5-(carboxyamino)imidazole ribonucleotide mutase: purE (V3331_09955).
Step 8: 1-(5-Phospho-D-ribosyl)-5-amino-4-imidazolecarboxylate <=> 1-(5'-Phosphoribosyl)-5-amino-4-(N-succinocarboxamide)-imidazole. Reaction R04591.
Step 9: 1-(5'-Phosphoribosyl)-5-amino-4-(N-succinocarboxamide)-imidazole <=> 1-(5'-Phosphoribosyl)-5-amino-4-imidazolecarboxamide. 1-(5'-Phosphoribosyl)-5-amino-4-(N-succinocarboxamide)-imidazole <=> Fumarate + 1-(5'-Phosphoribosyl)-5-amino-4-imidazolecarboxamide (R04559, EC 4.3.2.2). Catalysed by adenylosuccinate lyase: purB (V3331_07655).
Step 10: 1-(5'-Phosphoribosyl)-5-amino-4-imidazolecarboxamide <=> 1-(5'-Phosphoribosyl)-5-formamido-4-imidazolecarboxamide. 10-Formyltetrahydrofolate + 1-(5'-Phosphoribosyl)-5-amino-4-imidazolecarboxamide <=> Tetrahydrofolate + 1-(5'-Phosphoribosyl)-5-formamido-4-imidazolecarboxamide (R04560, EC 2.1.2.3). Catalysed by phosphoribosylaminoimidazolecarboxamide formyltransferase / IMP cyclohydrolase: purH (V3331_03625).
Step 11: 1-(5'-Phosphoribosyl)-5-formamido-4-imidazolecarboxamide <=> IMP. IMP + H2O <=> 1-(5'-Phosphoribosyl)-5-formamido-4-imidazolecarboxamide (R01127, EC 3.5.4.10). Catalysed by phosphoribosylaminoimidazolecarboxamide formyltransferase / IMP cyclohydrolase: purH.

Reaction sequence 4 (genes listed for only part of it)
Step 1: L-Aspartate <=> 4-Phospho-L-aspartate. ATP + L-Aspartate <=> ADP + 4-Phospho-L-aspartate (R00480, EC 2.7.2.4). Catalysed by bifunctional aspartokinase / homoserine dehydrogenase 1: thrA (V3331_12075).
Step 2: 4-Phospho-L-aspartate <=> L-Aspartate 4-semialdehyde. L-Aspartate 4-semialdehyde + Orthophosphate + NADP+ <=> 4-Phospho-L-aspartate + NADPH + H+ (R02291, EC 1.2.1.11). Catalysed by aspartate-semialdehyde dehydrogenase: asd (V3331_00910).
Step 3: L-Aspartate 4-semialdehyde <=> (2S,4S)-4-Hydroxy-2,3,4,5-tetrahydrodipicolinate. Reaction R10147.
Step 4: (2S,4S)-4-Hydroxy-2,3,4,5-tetrahydrodipicolinate <=> 2,3,4,5-Tetrahydrodipicolinate. 2,3,4,5-Tetrahydrodipicolinate + NAD+ + H2O <=> (2S,4S)-4-Hydroxy-2,3,4,5-tetrahydrodipicolinate + NADH + H+ (R04198, EC 1.17.1.8). Catalysed by 4-hydroxy-tetrahydrodipicolinate reductase: dapB (V3331_00900). Alternatively: 2,3,4,5-Tetrahydrodipicolinate + NADP+ + H2O <=> (2S,4S)-4-Hydroxy-2,3,4,5-tetrahydrodipicolinate + NADPH + H+ (R04199, EC 1.17.1.8). Catalysed by 4-hydroxy-tetrahydrodipicolinate reductase: dapB.
Step 5: 2,3,4,5-Tetrahydrodipicolinate <=> LL-2,6-Diaminoheptanedioate. LL-2,6-Diaminoheptanedioate + 2-Oxoglutarate <=> 2,3,4,5-Tetrahydrodipicolinate + L-Glutamate + H2O (R07613, EC 2.6.1.83). Catalysed by LL-diaminopimelate aminotransferase: V3331_03570.
Step 6: LL-2,6-Diaminoheptanedioate <=> meso-2,6-Diaminoheptanedioate (R02735, EC 5.1.1.7). Catalysed by diaminopimelate epimerase: dapF (V3331_09030).
Step 7: meso-2,6-Diaminoheptanedioate <=> L-Lysine. meso-2,6-Diaminoheptanedioate <=> L-Lysine + CO2 (R00451, EC 4.1.1.20). Catalysed by diaminopimelate decarboxylase: V3331_05325.

Reaction sequence 5 (genes listed for only part of it)
Step 1: alpha-D-Glucose <=> alpha-D-Glucose 6-phosphate. Reaction R01786 or R02189 or R09085.
Step 2: alpha-D-Glucose 6-phosphate <=> D-Fructose 6-phosphate (R13199, EC 5.3.1.9). Catalysed by glucose-6-phosphate isomerase: V3331_01805.
Step 3: D-Fructose 6-phosphate <=> D-Fructose 1,6-bisphosphate. ATP + D-Fructose 6-phosphate <=> ADP + D-Fructose 1,6-bisphosphate (R00756, EC 2.7.1.11). Catalysed by ATP-dependent phosphofructokinase / diphosphate-dependent phosphofructokinase: V3331_12350.
Step 4: D-Fructose 1,6-bisphosphate <=> Glycerone phosphate + D-Glyceraldehyde 3-phosphate. Reaction R01068.
Step 5: Glycerone phosphate <=> D-Glyceraldehyde 3-phosphate. D-Glyceraldehyde 3-phosphate <=> Glycerone phosphate (R01015, EC 5.3.1.1). Catalysed by triosephosphate isomerase (TIM): tpiA (V3331_07055).
Step 6: D-Glyceraldehyde 3-phosphate <=> 3-Phospho-D-glyceroyl phosphate. D-Glyceraldehyde 3-phosphate + Orthophosphate + NAD+ <=> 3-Phospho-D-glyceroyl phosphate + NADH + H+ (R01061, EC 1.2.1.12). Catalysed by glyceraldehyde 3-phosphate dehydrogenase (phosphorylating): gap (V3331_07075).
Step 7: 3-Phospho-D-glyceroyl phosphate <=> 3-Phospho-D-glycerate. Reaction R01512.
Step 8: 3-Phospho-D-glycerate <=> 2-Phospho-D-glycerate. 2-Phospho-D-glycerate <=> 3-Phospho-D-glycerate (R01518, EC 5.4.2.12). Catalysed by 2,3-bisphosphoglycerate-independent phosphoglycerate mutase: gpmI (V3331_00415).
Step 9: 2-Phospho-D-glycerate <=> Phosphoenolpyruvate. 2-Phospho-D-glycerate <=> Phosphoenolpyruvate + H2O (R00658, EC 4.2.1.11). Catalysed by enolase 1/2/3: eno (V3331_08155).
Step 10: Phosphoenolpyruvate <=> Pyruvate. ATP + Pyruvate <=> ADP + Phosphoenolpyruvate (R00200, EC 2.7.1.40). Catalysed by pyruvate kinase: pyk (V3331_01795).

Reaction sequence 6 (genes listed for only part of it)
Step 1: 5-Phospho-alpha-D-ribose 1-diphosphate <=> 1-(5-Phospho-D-ribosyl)-ATP. 1-(5-Phospho-D-ribosyl)-ATP + Diphosphate <=> ATP + 5-Phospho-alpha-D-ribose 1-diphosphate (R01071, EC 2.4.2.17). Catalysed by ATP phosphoribosyltransferase: hisG (V3331_12035).
Step 2: 1-(5-Phospho-D-ribosyl)-ATP <=> Phosphoribosyl-AMP. 1-(5-Phospho-D-ribosyl)-ATP + H2O <=> Phosphoribosyl-AMP + Diphosphate (R04035, EC 3.6.1.31). Catalysed by phosphoribosyl-AMP cyclohydrolase / phosphoribosyl-ATP pyrophosphohydrolase: hisIE (V3331_12070).
Step 3: Phosphoribosyl-AMP <=> 5-(5-Phospho-D-ribosylaminoformimino)-1-(5-phosphoribosyl)-imidazole-4-carboxamide. Phosphoribosyl-AMP + H2O <=> 5-(5-Phospho-D-ribosylaminoformimino)-1-(5-phosphoribosyl)-imidazole-4-carboxamide (R04037, EC 3.5.4.19). Catalysed by phosphoribosyl-AMP cyclohydrolase / phosphoribosyl-ATP pyrophosphohydrolase: hisIE.
Step 4: 5-(5-Phospho-D-ribosylaminoformimino)-1-(5-phosphoribosyl)-imidazole-4-carboxamide <=> N-(5'-Phospho-D-1'-ribulosylformimino)-5-amino-1-(5''-phospho-D-ribosyl)-4-imidazolecarboxamide. Reaction R04640.
Step 5: N-(5'-Phospho-D-1'-ribulosylformimino)-5-amino-1-(5''-phospho-D-ribosyl)-4-imidazolecarboxamide <=> D-erythro-1-(Imidazol-4-yl)glycerol 3-phosphate. N-(5'-Phospho-D-1'-ribulosylformimino)-5-amino-1-(5''-phospho-D-ribosyl)-4-imidazolecarboxamide + L-Glutamine <=> D-erythro-1-(Imidazol-4-yl)glycerol 3-phosphate + 1-(5'-Phosphoribosyl)-5-amino-4-imidazolecarboxamide + L-Glutamate (R04558, EC 4.3.2.10). Catalysed by imidazole glycerol-phosphate synthase subunit HisF: hisF (V3331_12065); imidazole glycerol-phosphate synthase subunit HisH: hisH (V3331_12050).
Step 6: D-erythro-1-(Imidazol-4-yl)glycerol 3-phosphate <=> 3-(Imidazol-4-yl)-2-oxopropyl phosphate. Reaction R03457.
Step 7: 3-(Imidazol-4-yl)-2-oxopropyl phosphate <=> L-Histidinol phosphate. Reaction R03243.
Step 8: L-Histidinol phosphate <=> L-Histidinol. Reaction R03013.
Step 9: L-Histidinol <=> L-Histidinal. L-Histidinol + NAD+ <=> L-Histidinal + NADH + H+ (R03012, EC 1.1.1.23). Catalysed by histidinol dehydrogenase: hisD (V3331_12040).
Step 10: L-Histidinal <=> L-Histidine. L-Histidinal + H2O + NAD+ <=> L-Histidine + NADH + H+ (R01163, EC 1.1.1.23). Catalysed by histidinol dehydrogenase: hisD.

Reaction sequence 7 (genes listed for only part of it)
Step 1: Oxaloacetate <=> Phosphoenolpyruvate. ATP + Oxaloacetate <=> ADP + Phosphoenolpyruvate + CO2 (R00341, EC 4.1.1.49). Catalysed by phosphoenolpyruvate carboxykinase (ATP): pckA (V3331_12890).
Step 2: Phosphoenolpyruvate <=> 2-Phospho-D-glycerate. Reaction R00658 (eno), as in step 9 of reaction sequence 5.
Step 3: 2-Phospho-D-glycerate <=> 3-Phospho-D-glycerate. Reaction R01518 (gpmI), as in step 8 of reaction sequence 5.
Step 4: 3-Phospho-D-glycerate <=> 3-Phospho-D-glyceroyl phosphate. Reaction R01512.
Step 5: 3-Phospho-D-glyceroyl phosphate <=> D-Glyceraldehyde 3-phosphate. Reaction R01061 (gap), as in step 6 of reaction sequence 5.
Step 6: D-Glyceraldehyde 3-phosphate <=> Glycerone phosphate. Reaction R01015 (tpiA), as in step 5 of reaction sequence 5.
Step 7: Glycerone phosphate + D-Glyceraldehyde 3-phosphate <=> D-Fructose 1,6-bisphosphate. Reaction R01068.
Step 8: D-Fructose 1,6-bisphosphate <=> D-Fructose 6-phosphate. D-Fructose 1,6-bisphosphate + H2O <=> D-Fructose 6-phosphate + Orthophosphate (R00762, EC 3.1.3.11). Catalysed by fructose-1,6-bisphosphatase I: fbp (V3331_07790).

Reaction sequence 8 (genes listed for only part of it)
Step 1: Chorismate <=> Anthranilate. Chorismate + Ammonia <=> Anthranilate + Pyruvate + H2O (R00985, EC 4.1.3.27). Catalysed by anthranilate synthase component I: trpE (V3331_12730); anthranilate synthase component II: V3331_06610. Alternatively: Chorismate + L-Glutamine <=> Anthranilate + Pyruvate + L-Glutamate (R00986, EC 4.1.3.27). Catalysed by anthranilate synthase component I: trpE; anthranilate synthase component II: V3331_06610.
Step 2: Anthranilate <=> N-(5-Phospho-D-ribosyl)anthranilate. N-(5-Phospho-D-ribosyl)anthranilate + Diphosphate <=> Anthranilate + 5-Phospho-alpha-D-ribose 1-diphosphate (R01073, EC 2.4.2.18). Catalysed by anthranilate phosphoribosyltransferase: trpD (V3331_07635).
Step 3: N-(5-Phospho-D-ribosyl)anthranilate <=> 1-(2-Carboxyphenylamino)-1-deoxy-D-ribulose 5-phosphate. Reaction R03509.
Step 4: 1-(2-Carboxyphenylamino)-1-deoxy-D-ribulose 5-phosphate <=> Indoleglycerol phosphate. 1-(2-Carboxyphenylamino)-1-deoxy-D-ribulose 5-phosphate <=> Indoleglycerol phosphate + CO2 + H2O (R03508, EC 4.1.1.48). Catalysed by indole-3-glycerol phosphate synthase: trpC (V3331_07605).
Step 5: Indoleglycerol phosphate <=> L-Tryptophan. L-Serine + Indoleglycerol phosphate <=> L-Tryptophan + D-Glyceraldehyde 3-phosphate + H2O (R02722, EC 4.2.1.20). Catalysed by tryptophan synthase alpha chain: trpA (V3331_07580).

Reaction sequence 9
Step 1: IMP <=> Xanthosine 5'-phosphate. IMP + NAD+ + H2O <=> Xanthosine 5'-phosphate + NADH + H+ (R01130, EC 1.1.1.205). Catalysed by IMP dehydrogenase: guaB (V3331_02395).
Step 2: Xanthosine 5'-phosphate <=> GMP. ATP + Xanthosine 5'-phosphate + Ammonia <=> AMP + Diphosphate + GMP (R01230, EC 6.3.5.2). Catalysed by GMP synthase (glutamine-hydrolysing): guaA (V3331_03430). Alternatively: ATP + Xanthosine 5'-phosphate + L-Glutamine + H2O <=> AMP + Diphosphate + GMP + L-Glutamate (R01231, EC 6.3.5.2). Catalysed by GMP synthase (glutamine-hydrolysing): guaA.
Step 3: GMP <=> GDP. ATP + GMP <=> ADP + GDP (R00332, EC 2.7.4.8). Catalysed by guanylate kinase: gmk (V3331_07125).
Step 4: GDP <=> GTP. ATP + GDP <=> ADP + GTP (R00330, EC 2.7.4.6). Catalysed by nucleoside-diphosphate kinase: ndk (V3331_06720).

Reaction sequence 10
Step 1: Oxaloacetate + Acetyl-CoA <=> Citrate. Citrate + CoA <=> Acetyl-CoA + H2O + Oxaloacetate (R00351, EC 2.3.3.1). Catalysed by citrate synthase: V3331_07270.
Step 2: Citrate <=> Isocitrate. Citrate <=> cis-Aconitate + H2O (R01325, EC 4.2.1.3). Catalysed by aconitate hydratase A / 2-methylisocitrate dehydratase: acnA (V3331_07290). Then: Isocitrate <=> cis-Aconitate + H2O (R01900, EC 4.2.1.3). Catalysed by aconitate hydratase A / 2-methylisocitrate dehydratase: acnA. Alternatively: Citrate <=> Isocitrate (R01324, EC 4.2.1.3). Catalysed by aconitate hydratase A / 2-methylisocitrate dehydratase: acnA.
Step 3: Isocitrate <=> 2-Oxoglutarate. Isocitrate + NAD+ <=> 2-Oxoglutarate + CO2 + NADH + H+ (R00709, EC 1.1.1.41). Catalysed by isocitrate dehydrogenase (NAD+): V3331_17935.

Reaction sequence 11
Step 1: D-Fructose 6-phosphate + D-Glyceraldehyde 3-phosphate <=> D-Erythrose 4-phosphate + D-Xylulose 5-phosphate (R01067, EC 2.2.1.1). Catalysed by transketolase: tkt (V3331_12150).
Step 2: D-Erythrose 4-phosphate + D-Fructose 6-phosphate <=> Sedoheptulose 7-phosphate + D-Glyceraldehyde 3-phosphate. Sedoheptulose 7-phosphate + D-Glyceraldehyde 3-phosphate <=> D-Erythrose 4-phosphate + D-Fructose 6-phosphate (R08575, EC 2.2.1.2). Catalysed by transaldolase: fsa (V3331_07645).
Step 3: Sedoheptulose 7-phosphate + D-Glyceraldehyde 3-phosphate <=> D-Ribose 5-phosphate + D-Xylulose 5-phosphate (R01641, EC 2.2.1.1). Catalysed by transketolase: tkt.
Step 4: D-Xylulose 5-phosphate <=> D-Ribulose 5-phosphate. D-Ribulose 5-phosphate <=> D-Xylulose 5-phosphate (R01529, EC 5.1.3.1). Catalysed by ribulose-phosphate 3-epimerase: rpe (V3331_04525).
Step 5: D-Ribulose 5-phosphate <=> D-Ribose 5-phosphate. D-Ribose 5-phosphate <=> D-Ribulose 5-phosphate (R01056, EC 5.3.1.6). Catalysed by ribose 5-phosphate isomerase A: rpiA (V3331_04520).

Reaction sequence 12 (genes listed for only part of it)
Step 1: UDP <=> dUDP. Reaction R02018.
Step 2: dUDP <=> dUTP. ATP + dUDP <=> ADP + dUTP (R02331, EC 2.7.4.6). Catalysed by nucleoside-diphosphate kinase: ndk.
Step 3: dUTP <=> dUMP. dUTP + H2O <=> dUMP + Diphosphate (R02100, EC 3.6.1.23). Catalysed by dUTP diphosphatase: dut (V3331_03375).
Step 4: dUMP <=> dTMP. 5,10-Methylenetetrahydrofolate + dUMP + NADPH + H+ <=> Tetrahydrofolate + dTMP + NADP+ (R06613, EC 2.1.1.148). Catalysed by thymidylate synthase (FAD): thyX (V3331_17450).
Step 5: dTMP <=> dTDP. ATP + dTMP <=> ADP + dTDP (R02094, EC 2.7.4.9). Catalysed by dTMP kinase: tmk (V3331_08350).
Step 6: dTDP <=> dTTP. ATP + dTDP <=> ADP + dTTP (R02093, EC 2.7.4.6). Catalysed by nucleoside-diphosphate kinase: ndk.

Reaction sequence 13 (genes listed for only part of it)
Step 1: Phosphoenolpyruvate + D-Erythrose 4-phosphate <=> 2-Dehydro-3-deoxy-D-arabino-heptonate 7-phosphate. Phosphoenolpyruvate + D-Erythrose 4-phosphate + H2O <=> 2-Dehydro-3-deoxy-D-arabino-heptonate 7-phosphate + Orthophosphate (R01826, EC 2.5.1.54). Catalysed by 3-deoxy-7-phosphoheptulonate synthase: aroF (V3331_02985), aroF (V3331_04515).
Step 2: 2-Dehydro-3-deoxy-D-arabino-heptonate 7-phosphate <=> 3-Dehydroquinate. 2-Dehydro-3-deoxy-D-arabino-heptonate 7-phosphate <=> 3-Dehydroquinate + Orthophosphate (R03083, EC 4.2.3.4). Catalysed by 3-dehydroquinate synthase: aroB (V3331_08510).
Step 3: 3-Dehydroquinate <=> 3-Dehydroshikimate. 3-Dehydroquinate <=> 3-Dehydroshikimate + H2O (R03084, EC 4.2.1.10). Catalysed by 3-dehydroquinate dehydratase II: aroQ (V3331_08435).
Step 4: 3-Dehydroshikimate <=> Shikimate. Reaction R02413.
Step 5: Shikimate <=> Shikimate 3-phosphate. Reaction R02412.
Step 6: Shikimate 3-phosphate <=> 5-O-(1-Carboxyvinyl)-3-phosphoshikimate. Phosphoenolpyruvate + Shikimate 3-phosphate <=> Orthophosphate + 5-O-(1-Carboxyvinyl)-3-phosphoshikimate (R03460, EC 2.5.1.19). Catalysed by 3-phosphoshikimate 1-carboxyvinyltransferase: aroA (V3331_06585).
Step 7: 5-O-(1-Carboxyvinyl)-3-phosphoshikimate <=> Chorismate. Reaction R01714.

Reaction sequence 14
Step 1: Glycine + Lipoylprotein <=> [Protein]-S8-aminomethyldihydrolipoyllysine + CO2 (R03425, EC 1.4.4.2). Catalysed by glycine cleavage system P protein (glycine dehydrogenase): gcvP (V3331_12975).
Step 2: [Protein]-S8-aminomethyldihydrolipoyllysine + Tetrahydrofolate <=> Dihydrolipoylprotein + 5,10-Methylenetetrahydrofolate + Ammonia (R04125, EC 2.1.2.10). Catalysed by glycine cleavage system T protein (aminomethyltransferase): gcvT (V3331_08735).
Step 3: Dihydrolipoylprotein <=> Lipoylprotein. Dihydrolipoylprotein + NAD+ <=> Lipoylprotein + NADH + H+ (R03815, EC 1.8.1.4). Catalysed by dihydrolipoyl dehydrogenase: lpdA (V3331_13640).
Step 4: From the substrate of step 2: Glycine + Tetrahydrofolate <=> Ammonia + 5,10-Methylenetetrahydrofolate. Glycine + Tetrahydrofolate + NAD+ <=> 5,10-Methylenetetrahydrofolate + Ammonia + CO2 + NADH + H+ (R01221, EC 1.4.1.27). Catalysed by glycine cleavage system P protein (glycine dehydrogenase): gcvP; dihydrolipoyl dehydrogenase: lpdA; glycine cleavage system T protein (aminomethyltransferase): gcvT; glycine cleavage system H protein: gcvH (V3331_12980).

Reaction sequence 15
Step 1: Octanoyl-[acp] <=> [Lipoyl-carrier protein E2]-N6-octanoyl-L-lysine. Octanoyl-[acp] + Lipoyl-carrier protein E2 <=> [Lipoyl-carrier protein E2]-N6-octanoyl-L-lysine + Acyl-carrier protein (R12427, EC 2.3.1.181). Catalysed by lipoyl(octanoyl) transferase: lipB (V3331_07030).

The pathway described above: Metabolic pathways - Gaopeijia maritima
KEGG pathway gmt01100
Class: Pathway map
